Sphingolipid metabolism in Mycobacterium avium subsp paratuberculosis JQ6
Subsystem of AGORA2 Mycobacterium avium subsp paratuberculosis JQ6, a genome-scale metabolic model of Mycobacterium avium subsp paratuberculosis JQ6, version 2.01. It holds 6 reactions and 3 genes.
Reactions are grouped by the subsystem they have in other AGORA2 strains.

1. N-Acetyl-D-galactosaminyl-(N-acetylneuraminyl)-D-galactosyl-D-glucosylceramide Hydrolase
   N-Acetyl-D-galactosaminyl-1,4-beta-N-acetylneuraminyl-2,3-alpha-D- galactosyl-1,4-beta-D-glucosylceramide + H2O <-> N-acetylneuraminate + GA2  (cytoplasm)
   Genes: WP_042908569.1 or IC39_RS09760

2. (N-Acetylneuraminyl)-D-galactosyl-D-glucosylceramide hydrolase
   beta-D-Galactosyl-1,4-beta-D-glucosylceramide + N-acetylneuraminate <-> alpha-N-acetylneuraminosyl-(2->3)-beta-D-galactosyl-(1->4)-beta-D-glucosylceramide(1-) + H2O  (cytoplasm)
   Genes: IC39_RS09760 or WP_042908569.1

3. Phosphatidate Phosphatase, EC 3.1.3.4
   ceramide 1-phosphate(2-) + H2O -> N-acylsphingosine + phosphate  (cytoplasm)
   Genes: WP_042908602.1

4. Phosphatidate Phosphatase, EC 3.1.3.4
   H2O + sphingosine 1-phosphate(1-) -> phosphate + sphingosine(1+)  (cytoplasm)
   Genes: WP_042908602.1

5. Sialidase, Cytosol (Neu2)
   N-acetylneuraminosyl-D-galactosyl-N-acetyl-D-galactosaminyl-(N-acetylneuraminosyl)-D-galactosyl-D-glucosylceramide dianion + H2O -> N-acetylneuraminate + ganglioside GM1  (cytoplasm)
   Genes: IC39_RS09760 or WP_042908569.1

6. 3-Sn-Phosphatidate Phosphohydrolase Sphingolipid Metabolism, EC 3.1.3.4
   H2O + (2S,3R)-2-azaniumyl-3-hydroxyoctadecyl phosphate -> phosphate + sphinganine(1+)  (cytoplasm)
   Genes: WP_042908602.1

Genes: WP_042908569.1, IC39_RS09760, WP_042908602.1